One subsystem of 1655.52 (emmamglass/PATHGENN), a genome-scale metabolic model of Actinomyces naeslundii: 28 reactions and 33 genes.
The model file names no subsystems; reactions are grouped by the subsystem or pathway that their identifiers have in BiGG, VMH, KEGG or MetaCyc, so a group may be only a fragment of its pathway.
The model names genes by KEGG entries, such as aos:AXE84_02815. These are probably homologs, not this organism's own genes.

- L-Homoserine + Succinyl-CoA -> O-Succinyl-L-homoserine + CoA in the cytosol. Homoserine O-Succinyltransferase (EC 2.3.1.46), encoded by aos:AXE84_02815 or ane:AN27039_0482.
- H2O + O-Succinyl-L-homoserine -> NH3 + Succinate + H+ + 2-Oxobutyrate in the cytosol. METBALT-RXN (EC 2.5.1.48, 4.3.1.-), encoded by ane:AN27039_0914.
- L-Cysteine + O-Succinyl-L-homoserine -> (2R)-2-azaniumyl-4-{[(2R)-2-azaniumyl-2-carboxylatoethyl]sulfanyl}butanoate + Succinate + H+ in the cytosol. O-Succinylhomoserine (Thiol)-Lyase (EC 2.5.1.48, 4.2.99.9), encoded by ane:AN27039_0914.
- H2O + (2R)-2-azaniumyl-4-{[(2R)-2-azaniumyl-2-carboxylatoethyl]sulfanyl}butanoate -> NH3 + Pyruvate + Homocysteine in the cytosol. Beta-cystathionase (EC 4.4.1.8), encoded by ane:AN27039_0911 or aos:AXE84_04555 or tez:BKM78_06195.
- L-Cystine + H2O <-> Thiocysteine + NH3 + Pyruvate in the cytosol. L-Cystine L-Cysteine-Lyase (Deaminating) (EC 4.4.1.1, 4.4.1.8), encoded by ane:AN27039_0911 or aos:AXE84_04555 or tez:BKM78_06195.
- Homocysteine + 5-Methyltetrahydropteroyltri-L-glutamate -> L-Methionine + Tetrahydropteroyltri-L-glutamate in the cytosol. 5-Methyltetrahydropteroyltriglutamate---Homocysteine S-Methyltransferase (EC 2.1.1.14), encoded by gry:D7I44_01340 or ane:AN27039_2316 or aos:AXE84_09705.
- H2O + ATP + L-Methionine -> Phosphate + PPi + S-Adenosyl-L-methionine + H+ in the cytosol. Methionine Adenosyltransferase (EC 2.5.1.6), encoded by aos:AXE84_10890.
- S-Adenosyl-L-methionine + DNA cytosine <-> DNA 5-methylcytosine + S-Adenosyl-homocysteine + H+ in the cytosol. DNA (cytosine-5-)-methyltransferase (EC 2.1.1.37), encoded by dsw:QR90_05065 or azi:AzCIB_0130 or plk:CIK06_12005.
- S-Adenosyl-homocysteine + H2O <-> S-Ribosylhomocysteine + Adenine in the cytosol. S-Adenosyl-L-homocysteine homocysteinylribohydrolase (EC 3.2.2.9), encoded by ane:AN27039_1069 or bfm:BP422_16595.
- 5-Methylthioadenosine + H2O <-> 5-Methylthio-D-ribose + Adenine in the cytosol. 5'-methylthioadenosine nucleosidase (EC 3.2.2.16, 3.2.2.9), encoded by ane:AN27039_1069 or bfm:BP422_16595.
- S-Ribosylhomocysteine -> N-(3-Oxododecanoyl)homoserine lactone + Homocysteine in the cytosol. S-(5-deoxy-D-ribos-5-yl)-L-homocysteine homocysteine-lyase[(4S)-4,5-dihydroxypentan-2,3-dione-forming] (EC 4.4.1.21), encoded by cei:CEPID_12365 or ane:AN27039_1073.
- S-Adenosyl-L-methionine + Homocysteine -> S-Adenosyl-homocysteine + L-Methionine + H+ in the cytosol. S-Adenosyl-L-methionine:L-homocysteine S-methyltransferase (EC 2.1.1.10), encoded by aos:AXE84_00505.
- 4-methylthio 2-oxobutyrate + L-Glutamate <-> 2-Oxoglutarate + L-Methionine in the cytosol. 2-keto-4-methylthiobutyrate transamination (EC 2.6.1.5, 2.6.1.57), encoded by mdv:C5Q96_00430.
- L-Cysteate + 2-Oxoglutarate <-> 3-Sulfopyruvate + L-Glutamate in the cytosol. L-Cysteate:2-oxoglutarate aminotransferase (EC 2.6.1.1), encoded by mhd:Marky_0033 or ane:AN27039_0351.
- 3-Sulfinoalanine + 2-Oxoglutarate <-> 3-Sulfinopyruvate + L-Glutamate in the cytosol. 3-Sulfino-L-Alanine:2-Oxoglutarate Aminotransferase (EC 2.6.1.1), encoded by mhd:Marky_0033 or ane:AN27039_0351.
- Mercaptopyruvate + L-Glutamate <-> 2-Oxoglutarate + L-Cysteine in the cytosol. CGT (EC 2.6.1.1, 2.6.1.3), encoded by mhd:Marky_0033 or ane:AN27039_0351.
- L-Cysteine + O-Acetyl-L-homoserine -> Acetate + H+ + Cystathionine in the cytosol. O-Acetyl-L-Homoserine Succinate-Lyase (Adding Cysteine) (EC 2.5.1.48), encoded by ane:AN27039_0914.
- H2O + L-Cysteine -> NH3 + Pyruvate + H+ + H2S in the cytosol. L-Cysteine Hydrogen-Sulfide-Lyase (Deaminating; Pyruvate-Forming) (EC 4.1.99.1, 4.4.1.1, 4.4.1.28), encoded by ane:AN27039_0911 or aos:AXE84_04555 or tez:BKM78_06195.
- H2S + O-Acetyl-L-homoserine -> Acetate + Homocysteine in the cytosol. O-Acetyl-L-Homoserine:Hydrogen Sulfide S-(3-Amino-3-Carboxypropyl)Transferase (EC 2.5.1.49, 4.2.99.10), encoded by ane:AN27039_0480.
- H2S + O-Acetyl-L-serine -> Acetate + L-Cysteine in the cytosol. Cysteine Synthase (EC 2.5.1.47, 2.5.1.65), encoded by aos:AXE84_08855.
- (2R)-3-Sulfolactate + NAD <-> NADH + H+ + 3-Sulfopyruvate in the cytosol. (R)-2-hydroxyacid:NAD+ oxidoreductase (EC 1.1.1.272, 1.1.1.337), encoded by ane:AN27039_1987.
- S-Adenosyl-L-methionine + H+ -> CO2 + S-Adenosylmethioninamine in the cytosol. Adenosylmethionine Decarboxylase (EC 4.1.1.50), encoded by ane:AN27039_2420.
- S-Adenosylmethioninamine + Putrescine <-> Spermidine + H+ + 5-Methylthioadenosine in the cytosol. Putrescine Aminopropyltransferase (EC 2.5.1.16), encoded by aos:AXE84_10160 or ane:AN27039_2423 or xtn:FD63_11560.
- Spermine + H+ + 5-Methylthioadenosine <-> Spermidine + S-Adenosylmethioninamine in the cytosol. S-Adenosylmethioninamine:Spermidine 3-Aminopropyltransferase (EC 2.5.1.16, 2.5.1.22), encoded by aos:AXE84_10160 or ane:AN27039_2423 or xtn:FD63_11560.
- Acetyl-CoA + L-Homoserine -> O-Acetyl-L-homoserine + CoA in the cytosol. Acetyl-CoA:L-homoserine O-acetyltransferase (EC 2.3.1.31), encoded by aos:AXE84_02815 or ane:AN27039_0482.
- L-Serine <-> Dehydroalanine + H2O in the cytosol. L-Serine hydro-lyase (deaminating) (EC 4.3.1.17), encoded by ane:AN27039_0963.
- Acetyl-CoA + L-Serine <-> CoA + O-Acetyl-L-serine in the cytosol. Serine Acetyltransferase (EC 2.3.1.30), encoded by mpl:Mpal_1220 or mhey:H2LOC_007420 or ane:AN27039_2079.
- 3-Mercaptolactate + NAD <-> NADH + H+ + Mercaptopyruvate in the cytosol. 3-Mercaptolactate:NAD+ oxidoreductase (EC 1.1.1.27), encoded by ane:AN27039_3073.

Genes: aos:AXE84_02815, ane:AN27039_0482, gry:D7I44_01340, ane:AN27039_2316, aos:AXE84_09705, ane:AN27039_0914, ane:AN27039_1069, bfm:BP422_16595, cei:CEPID_12365, ane:AN27039_1073, dsw:QR90_05065, azi:AzCIB_0130, plk:CIK06_12005, aos:AXE84_10160, ane:AN27039_2423, xtn:FD63_11560, ane:AN27039_0480, ane:AN27039_0963, ane:AN27039_2420, mhd:Marky_0033, ane:AN27039_0351, mpl:Mpal_1220, mhey:H2LOC_007420, ane:AN27039_2079, ane:AN27039_0911, aos:AXE84_04555, tez:BKM78_06195, aos:AXE84_00505, ane:AN27039_1987, ane:AN27039_3073, aos:AXE84_10890, aos:AXE84_08855, mdv:C5Q96_00430

Subsystem: Cysteine and methionine metabolism